Cardiolipin Biosynthesis CL(18:0/18:4(6Z,9Z,12Z,15Z)/22:5(7Z,10Z,13Z,16Z,19Z)/20:4(5Z,8Z,11Z,14Z)) (SMP0212962)

Organism: Homo sapiens
Category: Metabolite Pathway / Metabolic

Description:
Cardiolipin (CL) is an important component of the inner mitochondrial membrane where it constitutes about 20% of the total lipid composition. It is essential for the optimal function of numerous enzymes that are involved in mitochondrial energy metabolism (Wikipedia). Cardiolipin biosynthesis occurs mainly in the mitochondria, but there also exists an alternative synthesis route for CDP-diacylglycerol that takes place in the endoplasmic reticulum. This second route may supplement this pathway. All membrane-localized enzymes are coloured dark green in the image. First, dihydroxyacetone phosphate (or glycerone phosphate) from glycolysis is used by the cytosolic enzyme glycerol-3-phosphate dehydrogenase [NAD(+)] to synthesize sn-glycerol 3-phosphate. Second, the mitochondrial outer membrane enzyme glycerol-3-phosphate acyltransferase esterifies an acyl-group to the sn-1 position of sn-glycerol 3-phosphate to form 1-acyl-sn-glycerol 3-phosphate (lysophosphatidic acid or LPA). Third, the enzyme 1-acyl-sn-glycerol-3-phosphate acyltransferase converts LPA into phosphatidic acid (PA or 1,2-diacyl-sn-glycerol 3-phosphate) by esterifying an acyl-group to the sn-2 position of the glycerol backbone. PA is then transferred to the inner mitochondrial membrane to continue cardiolipin synthesis. Fourth, magnesium-dependent phosphatidate cytidylyltransferase catalyzes the conversion of PA into CDP-diacylglycerol. Fifth, CDP-diacylglycerol--glycerol-3-phosphate 3-phosphatidyltransferase synthesizes phosphatidylglycerophosphate (PGP). Sixth, phosphatidylglycerophosphatase and protein-tyrosine phosphatase dephosphorylates PGP to form phosphatidylglycerol (PG). Last, cardiolipin synthase catalyzes the synthesis of cardiolipin by transferring a phosphatidyl group from a second CDP-diacylglycerol to PG. It requires a divalent metal cation cofactor.

Reactions among these elements:
1. Dihydroxyacetone phosphate + NADH => Glycerol 3-phosphate + NAD; catalyst: Glycerol-3-phosphate dehydrogenase [NAD(+)], cytoplasmic (GPD1)
2. LysoPA(18:0/0:0) + Stearidonoyl-CoA => Coenzyme A + PA(18:0/18:4(6Z,9Z,12Z,15Z)); catalyst: 1-Acyl-sn-glycerol-3-phosphate acyltransferase epsilon

Proteins:
Glycerol-3-phosphate dehydrogenase [NAD(+)], cytoplasmic (GPD1, P21695); 1-Acyl-sn-glycerol-3-phosphate acyltransferase epsilon (AGPAT5, Q9NUQ2); Phosphatidate cytidylyltransferase 2 (CDS2, O95674); CDP-diacylglycerol--glycerol-3-phosphate 3-phosphatidyltransferase, mitochondrial (PGS1, Q32NB8); Phosphatidylglycerophosphatase and protein-tyrosine phosphatase 1 (PTPMT1, Q8WUK0); Cardiolipin synthase (CRLS1, Q9UJA2); Glycerol-3-phosphate acyltransferase

Genes in the diagram:
GPAM

Metabolites:
CDP-DG(22:5(7Z,10Z,13Z,16Z,19Z)/20:4(5Z,8Z,11Z,14Z)); Coenzyme A; Cytidine monophosphate; Cytidine triphosphate; Dihydroxyacetone phosphate; Glycerol 3-phosphate; Heptadecanoyl-CoA; Hydrogen Ion; LysoPA(18:0/0:0); NAD; NADH; PA(18:0/18:4(6Z,9Z,12Z,15Z)); PG(16:0/16:0); Phosphate; Pyrophosphate; Stearidonoyl-CoA; Water

References:
PMID 16678169, PMID 21173190, PMID 22409430, PMID 16460752, PMID 24549054, PMID 7772607, PMID 14702039, PMID 17974005